Biosynthesis of siderophore group nonribosomal peptides in Pseudomonas stutzeri DSM 10701
Subsystem of Path2Models BMID000000142371, a genome-scale metabolic model of Pseudomonas stutzeri DSM 10701. It holds 3 reactions and 3 genes.
The model assigns no subsystems; reactions are grouped by the KEGG pathway of their KEGG reaction, so a group may be only a fragment of its pathway. Arrows are two-way because the pipeline did not curate directions.

- chorismate(2-) ⇌ isochorismate(2-) in the intracellular. chorismate hydroxymutase (EC 5.4.4.2, 5.4.99.6), encoded by PSJM300_09875. KEGG R01717.
- H2O + isochorismate(2-) ⇌ 2,3-dihydroxy-2,3-dihydrobenzoate + pyruvate in the intracellular. Isochorismate pyruvate-hydrolase (EC 3.3.2.1), encoded by PSJM300_09865. KEGG R03037.
- H(+) + NADH(2-) + 2,3-dihydroxybenzoate ⇌ 2,3-dihydroxy-2,3-dihydrobenzoate + NAD(+) in the intracellular. 2,3-dihydro-2,3-dihydroxybenzoate:NAD+ oxidoreductase (EC 1.3.1.28), encoded by PSJM300_09855. KEGG R01505.